SRR9220721.asm1 (Gibbons-Lab/2021_microbiome_course_data): Lipids
Organism: an organism or community that the file does not name
7 reactions and 11 genes.
The model file names no subsystems; reactions are grouped by the subsystem or pathway that their identifiers have in BiGG, VMH, KEGG or MetaCyc, so a group may be only a fragment of its pathway.

- Acetyl-CoA + Decanoyl CoA <=> 3-Oxododecanoyl-CoA + CoA in the cytosol. Acetyl CoA C acyltransferase  decanoyl CoA (EC 2.3.1.16), encoded by k141_80_74.
- Acetyl-CoA + Dodecanoyl CoA n C120CoA <=> 3-Oxotetradecanoyl-CoA + CoA in the cytosol. Acetyl CoA C acyltransferase  dodecanoyl CoA, encoded by k141_80_74.
- Decanoyl CoA + NAD+ <=> Trans-Dec-2-enoyl-CoA + H+ + NADH in the cytosol. Acyl CoA dehydrogenase  decanoyl CoA (EC 1.3.99.3), encoded by k141_186_156.
- Dodecanoyl CoA n C120CoA + NAD+ <=> H+ + NADH + Trans Dodec 2 enoyl CoA in the cytosol. Acyl CoA dehydrogenase  dodecanoyl CoA, encoded by k141_186_156.
- (S)-3-Hydroxydodecanoyl-CoA <=> H2O + Trans Dodec 2 enoyl CoA in the cytosol. 3 hydroxyacyl CoA dehydratase  3 hydroxydodecanoyl CoA (EC 4.2.1.17, 4.2.1.74), encoded by k141_202_65.
- NAD+ + Palmitoyl-CoA (n-C16:0CoA) <=> H+ + Trans-Hexadec-2-enoyl-CoA + NADH in the cytosol. Acyl-CoA dehydrogenase (hexadecanoyl-CoA), encoded by k141_106_6 or k141_186_156.
- Acetyl-CoA + 17 H+ + 6 Malonyl CoA + 12 NADPH => 6 CO2 + 7 CoA + 5 H2O + 12 NADP+ + Tetradecanoate (n-C14:0) in the cytosol. B-ketoacyl synthetase (n-C14:0) (EC 2.3.1.41), encoded by (k141_162_1 and k141_162_3 and k141_162_4 and k141_162_5 and k141_28_37) or (k141_149_380 and k141_162_1 and k141_162_3 and k141_162_4 and k141_162_5 and k141_186_292).

Genes: k141_80_74, k141_186_156, k141_106_6, k141_202_65, k141_162_1, k141_162_3, k141_162_4, k141_162_5, k141_28_37, k141_149_380, k141_186_292